SRR9206035.asm1 (Gibbons-Lab/2021_microbiome_course_data): Transport
Organism: an organism or community that the file does not name
107 reactions and 55 genes.
The model file names no subsystems; reactions are grouped by the subsystem or pathway that their identifiers have in BiGG, VMH, KEGG or MetaCyc, so a group may be only a fragment of its pathway.

reaction | equation | compartment | EC | gene rule | PMID
3MBAt6: 3 methylbutanoic acid transport H symport | 3 methylbutanoic acid [cytosol] + H+ [cytosol] <-> 3 methylbutanoic acid [extracellular space] + H+ [extracellular space] | several | - | - | -
4HPRO_LT_Et: Trans-4-Hydroxy-L-proline transport (transport mechanism unknown - evidence from biolog data) | Trans 4 Hydroxy L proline [extracellular space] <-> Trans 4 Hydroxy L proline [cytosol] | several | - | - | -
ACGApts: N-Acetyl-D-glucosamine transport via PEP:Pyr PTS | N-Acetyl-D-glucosamine [extracellular space] + Phosphoenolpyruvate [cytosol] -> N-Acetyl-D-glucosamine 6-phosphate [cytosol] + Pyruvate [cytosol] | several | - | k141_45_62 | -
GALpts: Galactose transport via PTS | D-Galactose [extracellular space] + Phosphoenolpyruvate [cytosol] <-> D-Galactose 6-phosphate [cytosol] + Pyruvate [cytosol] | several | - | k141_45_62 | -
ALAabc: L-alanine transport via ABC system | L-Alanine [extracellular space] + ATP [cytosol] + H2O [cytosol] -> ADP [cytosol] + L-Alanine [cytosol] + H+ [cytosol] + Phosphate [cytosol] | several | - | k141_10_19 or k141_25_347 or k141_32_8 | -
ARBT6Pt | Arbutin 6-phosphate [extracellular space] <-> Arbutin 6-phosphate [cytosol] | several | - | - | -
ARBTpts: Arbutin transport via PEPPyr PTS | Arbutin [extracellular space] + Phosphoenolpyruvate [cytosol] -> Arbutin 6-phosphate [cytosol] + Pyruvate [cytosol] | several | - | k141_45_62 | -
ARBt2r: L-arabinose transport via proton symport | L-Arabinose [extracellular space] + H+ [extracellular space] -> L-Arabinose [cytosol] + H+ [cytosol] | several | - | k141_25_59 | -
ASPabc: L-aspartate transport via ABC system | L-Aspartate [extracellular space] + ATP [cytosol] + H2O [cytosol] -> ADP [cytosol] + L-Aspartate [cytosol] + H+ [cytosol] + Phosphate [cytosol] | several | 3.6.3.21 | k141_25_347 or k141_32_8 or k141_49_161 | -
CA2abc1: Calcium efflux  via ABC system | ATP [cytosol] + Calcium [cytosol] + H2O [cytosol] -> ADP [cytosol] + Calcium [extracellular space] + H+ [cytosol] + Phosphate [cytosol] | several | 3.6.3.8 | k141_22_214 | -
CD2abc1: Cadmium transport out via ABC system | ATP [cytosol] + Cadmium [cytosol] + H2O [cytosol] -> ADP [cytosol] + Cadmium [extracellular space] + H+ [cytosol] + Phosphate [cytosol] | several | 3.6.3.3, 3.6.3.46 | k141_25_52 or k141_26_93 | -
CD2t4: Cadminum transport out via antiport | Cadmium [cytosol] + H+ [extracellular space] + Potassium [extracellular space] -> Cadmium [extracellular space] + H+ [cytosol] + Potassium [cytosol] | several | - | k141_26_34 | -
CHLabc: Choline transport via ABC system | ATP [cytosol] + Choline [extracellular space] + H2O [cytosol] -> ADP [cytosol] + Choline [cytosol] + H+ [cytosol] + Phosphate [cytosol] | several | - | k141_32_77 or k141_33_148 | -
CYSabc: L-cysteine transport via ABC system | ATP [cytosol] + L-Cysteine [extracellular space] + H2O [cytosol] -> ADP [cytosol] + L-Cysteine [cytosol] + H+ [cytosol] + Phosphate [cytosol] | several | 3.6.3.21 | k141_21_202 or k141_25_347 or k141_32_8 | -
Clt: Major Facilitator(MFS) TCDB:2.A.1.14.6 | Chloride [extracellular space] <-> Chloride [cytosol] | several | - | k141_33_83 | -
DALAt2r: D-alanine transport via proton symport | D-Alanine [extracellular space] + H+ [extracellular space] -> D-Alanine [cytosol] + H+ [cytosol] | several | - | k141_25_87 | -
DDCAt2pp: Dodecanoate transport via proton symport | Dodecanoate (n-C12:0) [periplasm] + H+ [periplasm] -> Dodecanoate (n-C12:0) [cytosol] + H+ [cytosol] | several | - | - | -
DHAt: Dihydroxyacetone transport via facilitated diffusion | Dihydroxyacetone [extracellular space] <-> Dihydroxyacetone [cytosol] | several | - | k141_62_77 | -
DIACTt: Diacetyl diffusion | Diacetyl [cytosol] <-> Diacetyl [extracellular space] | several | - | - | -
DSERt2: D-serine transport via proton symport | H+ [extracellular space] + D-Serine [extracellular space] -> H+ [cytosol] + D-Serine [cytosol] | several | - | k141_25_87 | -
ETHAt6: Ethanolamine transport inout via proton symport | Ethanolamine [extracellular space] + H+ [extracellular space] -> Ethanolamine [cytosol] + H+ [cytosol] | several | - | - | -
FE2abc: Iron (II) transport via ABC system | ATP [cytosol] + Fe2+ [extracellular space] + H2O [cytosol] -> ADP [cytosol] + Fe2+ [cytosol] + H+ [cytosol] + Phosphate [cytosol] | several | - | k141_25_208 or k141_45_44 | -
FE3abc: Iron (III) transport via ABC system | ATP [cytosol] + Iron (Fe3+) [extracellular space] + H2O [cytosol] -> ADP [cytosol] + Iron (Fe3+) [cytosol] + H+ [cytosol] + Phosphate [cytosol] | several | 3.6.3.30 | k141_25_208 or k141_25_209 or k141_26_88 or k141_62_202 or (k141_10_19 and k141_32_8) or (k141_25_208 and k141_25_209) or (k141_25_209 and k141_62_202) | -
FEDCabc: Iron  III  dicitrate transport via ABC system | ATP [cytosol] + 2 Citrate [extracellular space] + Iron (Fe3+) [extracellular space] + H2O [cytosol] -> ADP [cytosol] + 2 Citrate [cytosol] + Iron (Fe3+) [cytosol] + H+ [cytosol] + Phosphate [cytosol] | several | - | k141_25_209 or k141_25_253 or (k141_25_209 and k141_26_88) | -
FORt2: Formate transport in via proton symport | Formate [extracellular space] + H+ [extracellular space] -> Formate [cytosol] + H+ [cytosol] | several | - | k141_21_169 | -
FRUpts: D-fructose transport via PEP:Pyr PTS | D-Fructose [extracellular space] + Phosphoenolpyruvate [cytosol] -> D-Fructose 1-phosphate [cytosol] + Pyruvate [cytosol] | several | - | k141_45_62 | -
FRUt3: D-fructose transport in via proton symport (periplasm) | D-Fructose [periplasm] + H+ [periplasm] -> D-Fructose [cytosol] + H+ [cytosol] | several | - | k141_25_59 | -
GALTpts: Galactitol transport via PEP:Pyr PTS | Galactitol [extracellular space] + Phosphoenolpyruvate [cytosol] -> Galactitol 1-phosphate [cytosol] + Pyruvate [cytosol] | several | - | k141_45_62 | -
GALUR_Et: D-Galacturonate transport (transport mechanism unknown - evidence from biolog data) | D-Galacturonate [extracellular space] <-> D-Galacturonate [cytosol] | several | - | - | -
GALURt2r: D-galacturonate transport via proton symport, reversible | D-Galacturonate [extracellular space] + H+ [extracellular space] -> D-Galacturonate [cytosol] + H+ [cytosol] | several | - | k141_62_17 | -
GALt2: D galactose transport in via proton symport | D-Galactose [extracellular space] + H+ [extracellular space] -> D-Galactose [cytosol] + H+ [cytosol] | several | - | k141_25_59 | -
GAMpts: D-glucosamine transport via PEP:Pyr PTS | D-Glucosamine [extracellular space] + Phosphoenolpyruvate [cytosol] -> D-Glucosamine 6-phosphate [cytosol] + Pyruvate [cytosol] | several | - | k141_45_62 | -
GLCURt2r: D-glucuronate transport via proton symport, reversible | D-Glucuronate [extracellular space] + H+ [extracellular space] -> D-Glucuronate [cytosol] + H+ [cytosol] | several | - | k141_62_148 or k141_62_17 | -
GLCpts: D-glucose transport via PEP:Pyr PTS | D-Glucose [extracellular space] + Phosphoenolpyruvate [cytosol] -> D-Glucose 6-phosphate [cytosol] + Pyruvate [cytosol] | several | - | k141_45_62 | -
GLNabc: L-glutamine transport via ABC system | ATP [cytosol] + L-Glutamine [extracellular space] + H2O [cytosol] -> ADP [cytosol] + L-Glutamine [cytosol] + H+ [cytosol] + Phosphate [cytosol] | several | 3.6.3.21 | k141_21_202 or k141_25_347 or k141_32_195 or k141_32_8 or k141_49_161 | -
GLUCAN2abc: Glucan transport via ATP transporter | ATP [cytosol] + Beta-1,3/1,4-glucan (Barley, n=6, Glc beta1->3,4 Glc) [extracellular space] + H2O [cytosol] -> ADP [cytosol] + Beta-1,3/1,4-glucan (Barley, n=6, Glc beta1->3,4 Glc) [cytosol] + H+ [cytosol] + Phosphate [cytosol] | several | - | - | -
GLUCANabc: Glucan transport via ATP transporter | ATP [cytosol] + Beta-1,3/1,4-glucan (Barley, n=4, Glc beta1->3,4 Glc) [extracellular space] + H2O [cytosol] -> ADP [cytosol] + Beta-1,3/1,4-glucan (Barley, n=4, Glc beta1->3,4 Glc) [cytosol] + H+ [cytosol] + Phosphate [cytosol] | several | - | - | -
GLUabc: L-glutamate transport via ABC system | ATP [cytosol] + L-Glutamate [extracellular space] + H2O [cytosol] -> ADP [cytosol] + L-Glutamate [cytosol] + H+ [cytosol] + Phosphate [cytosol] | several | 3.6.3.21 | k141_25_347 or k141_32_8 or k141_49_161 | -
GLY3Pt2: Glycerol 3 phosphate transport in via proton symport | Glycerol 3-phosphate [extracellular space] + H+ [extracellular space] -> Glycerol 3-phosphate [cytosol] + H+ [cytosol] | several | - | k141_33_156 | -
GLYBabc: Glycine betaine transport via ABC system | ATP [cytosol] + Glycine betaine [extracellular space] + H2O [cytosol] -> ADP [cytosol] + Glycine betaine [cytosol] + H+ [cytosol] + Phosphate [cytosol] | several | - | k141_10_19 or k141_26_88 or k141_32_77 or k141_33_148 | -
GLYC3Pt6: Glycerol-3-phosphate : phosphate antiporter | Glycerol 3-phosphate [extracellular space] + Phosphate [cytosol] -> Glycerol 3-phosphate [cytosol] + Phosphate [extracellular space] | several | - | k141_33_156 | -
GLYabcpp: Glycine transport via ABC system | ATP [cytosol] + Glycine [periplasm] + H2O [cytosol] -> ADP [cytosol] + Glycine [cytosol] + H+ [cytosol] + Phosphate [cytosol] | several | - | k141_10_19 or k141_49_161 | -
GTHRDt2_1: Glutathione transport | ATP [cytosol] + Reduced glutathione [extracellular space] + H2O [cytosol] -> ADP [cytosol] + Reduced glutathione [cytosol] + H+ [cytosol] + Phosphate [cytosol] | several | - | k141_21_202 or k141_49_161 | -
H2St1: H2s transport (diffusion) | Hydrogen sulfide [cytosol] <-> Hydrogen sulfide [extracellular space] | several | - | none (spontaneous) | -
HDCAt2pp: Hexadecanoate transport via proton symport | H+ [periplasm] + Hexadecanoate (n-C16:0) [periplasm] -> H+ [cytosol] + Hexadecanoate (n-C16:0) [cytosol] | several | - | - | -
HISabc: L-histidine transport via ABC system | ATP [cytosol] + H2O [cytosol] + L-Histidine [extracellular space] -> ADP [cytosol] + H+ [cytosol] + L-Histidine [cytosol] + Phosphate [cytosol] | several | 3.6.3.21 | k141_25_347 or k141_32_8 or k141_33_152 | -
ILEabc: L-isoleucine transport via ABC system | ATP [cytosol] + H2O [cytosol] + L-Isoleucine [extracellular space] -> ADP [cytosol] + H+ [cytosol] + L-Isoleucine [cytosol] + Phosphate [cytosol] | several | - | k141_10_19 or k141_25_347 or k141_32_8 | -
INOST_Et: Myo-Inositol transport (transport mechanism unknown - evidence from biolog data) | Myo-Inositol [extracellular space] <-> Myo-Inositol [cytosol] | several | - | - | -
INSTabc: Inositol transport in via ABC transport | ATP [cytosol] + H2O [cytosol] + Myo-Inositol [extracellular space] -> ADP [cytosol] + H+ [cytosol] + Myo-Inositol [cytosol] + Phosphate [cytosol] | several | - | k141_32_8 | -
INSTt2: Inositol transport in via proton symport | H+ [extracellular space] + Myo-Inositol [extracellular space] -> H+ [cytosol] + Myo-Inositol [cytosol] | several | - | k141_25_59 | -
Kabc: Potassium ABC transporter | ATP [cytosol] + H2O [cytosol] + Potassium [extracellular space] -> ADP [cytosol] + H+ [cytosol] + Potassium [cytosol] + Phosphate [cytosol] | several | 3.6.3.10, 3.6.3.12 | k141_25_51 or k141_25_52 or (k141_25_51 and k141_25_52) or (k141_25_51 and k141_25_52 and k141_25_53) | -
LEUabc: L-leucine transport via ABC system | ATP [cytosol] + H2O [cytosol] + L-Leucine [extracellular space] -> ADP [cytosol] + H+ [cytosol] + L-Leucine [cytosol] + Phosphate [cytosol] | several | - | k141_10_19 or k141_25_347 or k141_32_8 | -
LEUt4rpp: L-leucine transport in via sodium symport | L-Leucine [periplasm] + Sodium [periplasm] <-> L-Leucine [cytosol] + Sodium [cytosol] | several | - | - | -
LMN2abc: Laminoribiose transport via ABC-transporter | ATP [cytosol] + H2O [cytosol] + Laminaribiose [extracellular space] -> ADP [cytosol] + H+ [cytosol] + Laminaribiose [cytosol] + Phosphate [cytosol] | several | - | - | -
MALTpts: Maltose transport via PEP:Pyr PTS | Maltose [extracellular space] + Phosphoenolpyruvate [cytosol] -> Maltose 6'-phosphate [cytosol] + Pyruvate [cytosol] | several | - | k141_45_62 | -
MALt10: Malate HNa lactate antiporter | 2 H+ [extracellular space] + L-Lactate [cytosol] + L-Malate [extracellular space] + Sodium [cytosol] -> 2 H+ [cytosol] + L-Lactate [extracellular space] + L-Malate [cytosol] + Sodium [extracellular space] | several | - | k141_22_143 | -
MANTRabc: Mannotriose transport via ABC transporter | ATP [cytosol] + H2O [cytosol] + Mannotriose (beta-1,4) [extracellular space] -> ADP [cytosol] + H+ [cytosol] + Mannotriose (beta-1,4) [cytosol] + Phosphate [cytosol] | several | - | - | -
MANpts: D-mannose transport via PEP:Pyr PTS | D-Mannose [extracellular space] + Phosphoenolpyruvate [cytosol] -> D-Mannose 6-phosphate [cytosol] + Pyruvate [cytosol] | several | - | k141_45_62 | -
METDabc: D-methionine transport via ABC system | ATP [cytosol] + H2O [cytosol] + D-Methionine [extracellular space] -> ADP [cytosol] + H+ [cytosol] + D-Methionine [cytosol] + Phosphate [cytosol] | several | - | k141_21_202 or k141_32_195 or k141_49_161 | -
METSabc: L methionine S oxide transport via ABC system | ATP [cytosol] + H2O [cytosol] + L Methionine S oxide [extracellular space] -> ADP [cytosol] + H+ [cytosol] + L Methionine S oxide [cytosol] + Phosphate [cytosol] | several | - | k141_21_202 or k141_32_195 | -
METabc: L-methionine transport via ABC system | ATP [cytosol] + H2O [cytosol] + L-Methionine [extracellular space] -> ADP [cytosol] + H+ [cytosol] + L-Methionine [cytosol] + Phosphate [cytosol] | several | - | k141_21_202 or k141_25_347 or k141_32_195 or k141_32_8 or k141_49_161 | -
MGt5: Magnesium transport in/out via permease (no H+) | Magnesium [cytosol] <-> Magnesium [extracellular space] | several | - | k141_10_86 or k141_32_34 or k141_32_447 | -
MNLpts: Mannitol transport via PEP:Pyr PTS | D-Mannitol [extracellular space] + Phosphoenolpyruvate [cytosol] -> D-Mannitol 1-phosphate [cytosol] + Pyruvate [cytosol] | several | - | k141_45_60 or (k141_45_60 and k141_45_62) | -
MSO3abc: Methanesulfonate transport via ABC system | ATP [cytosol] + H2O [cytosol] + Methanesulfonate [extracellular space] -> ADP [cytosol] + H+ [cytosol] + Methanesulfonate [cytosol] + Phosphate [cytosol] | several | - | k141_62_46 | -
NADHNQR: NADH: quinone oxidoreductas, NQR-type | 4 H+ [cytosol] + Sodium [cytosol] + NADH [cytosol] + Ubiquinone-8 [cytosol] -> 3 H+ [periplasm] + Sodium [periplasm] + NAD+ [cytosol] + Ubiquinol-8 [cytosol] | several | - | k141_21_47 and k141_21_48 and k141_21_49 and k141_21_51 | -
NAt3_2: Sodium proton antiporter (H:NA is 2) | 2 H+ [extracellular space] + Sodium [cytosol] -> 2 H+ [cytosol] + Sodium [extracellular space] | several | - | k141_25_317 or k141_63_42 or (k141_22_143 and k141_63_42) | -
OCDCAt2pp: Octadecanoate transport via proton symport | H+ [periplasm] + Octadecanoate (n-C18:0) [periplasm] -> H+ [cytosol] + Octadecanoate (n-C18:0) [cytosol] | several | - | - | -
OCDCEAt2pp: Octadecenoate transport via proton symport | H+ [periplasm] + Octadecenoate (n-C18:1) [periplasm] -> H+ [cytosol] + Octadecenoate (n-C18:1) [cytosol] | several | - | - | -
OXAt_1 | Oxalate [extracellular space] <-> Oxalate [cytosol] | several | - | - | -
PPANA: Inorganic diphosphatase (sodium translocation) | H2O [cytosol] + Sodium [cytosol] + Diphosphate [cytosol] -> H+ [cytosol] + Sodium [extracellular space] + 2 Phosphate [cytosol] | several | - | k141_21_46 | -
PPAP_Et: Propanoyl phosphate transport (transport mechanism unknown - evidence from biolog data) | Propanoyl phosphate [extracellular space] <-> Propanoyl phosphate [cytosol] | several | - | - | -
PROabc: L-proline transport via ABC system | ATP [cytosol] + H2O [cytosol] + L-Proline [extracellular space] -> ADP [cytosol] + H+ [cytosol] + Phosphate [cytosol] + L-Proline [cytosol] | several | - | k141_10_19 or k141_25_347 or k141_26_88 or k141_32_8 or k141_33_148 | -
PTRCabc: Putrescine transport via ABC system | ATP [cytosol] + H2O [cytosol] + Putrescine [extracellular space] -> ADP [cytosol] + H+ [cytosol] + Phosphate [cytosol] + Putrescine [cytosol] | several | 3.6.3.31 | k141_21_202 or k141_21_79 or k141_33_148 or k141_45_34 | -
RAFFINt2: Raffinose transport in via proton symport | H+ [extracellular space] + Raffinose [extracellular space] -> H+ [cytosol] + Raffinose [cytosol] | several | - | - | -
SERabcpp: L-serine transport via ABC system (periplasm) | ATP [cytosol] + H2O [cytosol] + L-Serine [periplasm] -> ADP [cytosol] + H+ [cytosol] + Phosphate [cytosol] + L-Serine [cytosol] | several | - | k141_10_19 | -
SMIA2abc: Siderophore Mediated Iron Acquisition: Staphyloferrin B transport via ABC | ATP [cytosol] + H2O [cytosol] + Iron bound extracellular staphyloferrin A [extracellular space] -> ADP [cytosol] + Fe2+ [cytosol] + H+ [cytosol] + Phosphate [cytosol] + Staphyloferrin A [cytosol] | several | - | k141_25_208 | -
SMIA1Eabc: Siderophore Mediated Iron Acquisition: Staphyloferrin A export | ATP [cytosol] + H2O [cytosol] + Staphyloferrin A [cytosol] -> ADP [cytosol] + H+ [cytosol] + Phosphate [cytosol] + Staphyloferrin A [extracellular space] | several | - | k141_25_208 | -
SO4t2: Sulfate transport in via proton symport | H+ [extracellular space] + Sulfate [extracellular space] -> H+ [cytosol] + Sulfate [cytosol] | several | - | k141_63_55 | -
SPMDabc: Spermidine transport via ABC system | ATP [cytosol] + H2O [cytosol] + Spermidine [extracellular space] -> ADP [cytosol] + H+ [cytosol] + Phosphate [cytosol] + Spermidine [cytosol] | several | 3.6.3.31 | k141_21_202 or k141_21_79 | -
SUCpts: Sucrose transport via PEP:Pyr PTS | Phosphoenolpyruvate [cytosol] + Sucrose [extracellular space] -> Pyruvate [cytosol] + Sucrose 6-phosphate [cytosol] | several | - | k141_45_62 | -
SULabc: Sulfate transport via ABC system | ATP [cytosol] + H2O [cytosol] + Sulfate [extracellular space] -> ADP [cytosol] + H+ [cytosol] + Phosphate [cytosol] + Sulfate [cytosol] | several | 3.6.3.25 | k141_21_202 or k141_25_347 or k141_63_55 or (k141_25_347 and k141_63_55) | -
TARTR_D_Et: D-tartrate transport (transport mechanism unknown - evidence from biolog data) | D-tartrate [extracellular space] <-> D-tartrate [cytosol] | several | - | - | -
THMabc: Thiamine transport via ABC system | ATP [cytosol] + H2O [cytosol] + Thiamin [extracellular space] -> ADP [cytosol] + H+ [cytosol] + Phosphate [cytosol] + Thiamin [cytosol] | several | - | k141_62_179 | -
TREpts: Trehalose transport via PEP:Pyr PTS | Phosphoenolpyruvate [cytosol] + Trehalose [extracellular space] -> Pyruvate [cytosol] + Alpha,alpha'-Trehalose 6-phosphate [cytosol] | several | 2.7.1.69 | k141_45_62 | -
TSULabc: Thiosulfate transport via ABC system | ATP [cytosol] + H2O [cytosol] + Thiosulfate [extracellular space] -> ADP [cytosol] + H+ [cytosol] + Phosphate [cytosol] + Thiosulfate [cytosol] | several | 3.6.3.25 | k141_25_347 and k141_63_55 | -
VALabc: L-valine transport via ABC system | ATP [cytosol] + H2O [cytosol] + L-Valine [extracellular space] -> ADP [cytosol] + H+ [cytosol] + Phosphate [cytosol] + L-Valine [cytosol] | several | - | k141_10_19 or k141_25_347 or k141_32_8 | -
XYL3abc: Xylotriose ABC transport | ATP [cytosol] + H2O [cytosol] + Xylotriose [extracellular space] -> ADP [cytosol] + H+ [cytosol] + Phosphate [cytosol] + Xylotriose [cytosol] | several | - | - | -
XYLANabc: Oligo-xylan ABC transport | ATP [cytosol] + H2O [cytosol] + Xylan (4 backbone units, 1 glcur side chain) [extracellular space] -> ADP [cytosol] + H+ [cytosol] + Phosphate [cytosol] + Xylan (4 backbone units, 1 glcur side chain) [cytosol] | several | - | - | -
XYLBabc: Xylobiose ABC transport | ATP [cytosol] + H2O [cytosol] + Xylobiose [extracellular space] -> ADP [cytosol] + H+ [cytosol] + Phosphate [cytosol] + Xylobiose [cytosol] | several | - | - | -
XYLabc: D-xylose transport via ABC system | ATP [cytosol] + H2O [cytosol] + D-Xylose [extracellular space] -> ADP [cytosol] + H+ [cytosol] + Phosphate [cytosol] + D-Xylose [cytosol] | several | - | k141_32_195 | -
XYLt2: D-xylose transport in via proton symport | H+ [extracellular space] + D-Xylose [extracellular space] -> H+ [cytosol] + D-Xylose [cytosol] | several | - | k141_25_59 or k141_29_19 | -
r0963: Facilitated diffusion | Folate [extracellular space] -> Folate [cytosol] | several | - | - | -
ACTNabc: Acetoin transport via ABC system | R Acetoin [extracellular space] + ATP [cytosol] + H2O [cytosol] -> R Acetoin [cytosol] + ADP [cytosol] + H+ [cytosol] + Phosphate [cytosol] | several | - | k141_32_8 or (k141_26_88 and k141_32_8 and k141_49_163) | -
ACTNabc1: Acetoin efflux  via ABC system | R Acetoin [cytosol] + ATP [cytosol] + H2O [cytosol] -> R Acetoin [extracellular space] + ADP [cytosol] + H+ [cytosol] + Phosphate [cytosol] | several | - | k141_26_88 and k141_32_8 and k141_49_163 | -
COBALTt5: Cobalt (Co+2) transport via diffusion (extracellular to cytoplasm) | Co2+ [cytosol] <-> Co2+ [extracellular space] | several | - | k141_32_34 or k141_32_447 | -
COabc: Cobalt transport via ABC system | ATP [cytosol] + Co2+ [extracellular space] + H2O [cytosol] -> ADP [cytosol] + Co2+ [cytosol] + H+ [cytosol] + Phosphate [cytosol] | several | - | k141_62_46 | -
Cuabc: Copper transport via ABC system | ATP [cytosol] + Copper [extracellular space] + H2O [cytosol] -> ADP [cytosol] + Copper [cytosol] + H+ [cytosol] + Phosphate [cytosol] | several | 3.6.3.4 | k141_25_52 | -
Cut1: Copper export via ATPase | ATP [cytosol] + Copper [cytosol] + H2O [cytosol] -> ADP [cytosol] + Copper [extracellular space] + H+ [cytosol] + Phosphate [cytosol] | several | 3.6.3.4 | k141_25_52 or k141_26_93 or (k141_25_52 and k141_26_93) | -
MNabc: Manganese transport via ABC system | ATP [cytosol] + H2O [cytosol] + Manganese [extracellular space] -> ADP [cytosol] + H+ [cytosol] + Manganese [cytosol] + Phosphate [cytosol] | several | 3.6.3.35 | k141_62_202 or k141_62_236 or (k141_21_79 and k141_62_142) or (k141_21_78 and k141_21_79 and k141_62_142) | -
Mn2t | 2 H+ [extracellular space] + Manganese [cytosol] -> 2 H+ [cytosol] + Manganese [extracellular space] | several | - | k141_63_90 | -
MNt2: Manganese transport in via proton symport | H+ [extracellular space] + Manganese [extracellular space] -> H+ [cytosol] + Manganese [cytosol] | several | - | k141_63_90 | -
MOBDabc: Molybdate transport via ABC system | ATP [cytosol] + H2O [cytosol] + Molybdate [extracellular space] -> ADP [cytosol] + H+ [cytosol] + Molybdate [cytosol] + Phosphate [cytosol] | several | 3.6.3.29 | k141_13_10 or k141_25_126 or k141_25_347 | -
MOBDabc_rev: T06232b | ATP [cytosol] + H2O [cytosol] + Molybdate [cytosol] -> ADP [cytosol] + H+ [cytosol] + Molybdate [extracellular space] + Phosphate [cytosol] | several | 3.6.3.29 | k141_13_10 | -
NIabc: Nickel transport via ABC system | ATP [cytosol] + H2O [cytosol] + Nickel [extracellular space] -> ADP [cytosol] + H+ [cytosol] + Nickel [cytosol] + Phosphate [cytosol] | several | 3.6.3.24 | k141_49_161 | -
NIt5: Nickel transport in/out via permease(noH+) | Nickel [cytosol] <-> Nickel [extracellular space] | several | - | k141_32_34 | -
ZN2t4: Zinc transport out via antiport | H+ [extracellular space] + Potassium [extracellular space] + Zinc [cytosol] -> H+ [cytosol] + Potassium [cytosol] + Zinc [extracellular space] | several | - | k141_26_34 | -
ZNabc: Zinc transport via ABC system | ATP [cytosol] + H2O [cytosol] + Zinc [extracellular space] -> ADP [cytosol] + H+ [cytosol] + Phosphate [cytosol] + Zinc [cytosol] | several | 3.6.3.5 | k141_62_142 or k141_62_202 or (k141_62_142 and k141_62_202) or (k141_21_78 and k141_21_79 and k141_62_142) | -

Genes: k141_45_62, k141_32_8, k141_26_88, k141_49_163, k141_10_19, k141_25_347, k141_25_59, k141_49_161, k141_22_214, k141_25_52, k141_26_93, k141_26_34, k141_32_77, k141_33_148, k141_32_34, k141_32_447, k141_62_46, k141_21_202, k141_33_83, k141_25_87, k141_62_77, k141_25_208, k141_45_44, k141_25_209, k141_62_202, k141_25_253, k141_21_169, k141_62_17, k141_62_148, k141_32_195, k141_33_156, k141_33_152, k141_25_51, k141_25_53, k141_22_143, k141_10_86, k141_45_60, k141_62_236, k141_21_79, k141_62_142, k141_21_78, k141_63_90, k141_13_10, k141_25_126, k141_21_47, k141_21_48, k141_21_49, k141_21_51, k141_25_317, k141_63_42, k141_21_46, k141_45_34, k141_63_55, k141_62_179, k141_29_19